A KEGG organism pathway
Organism: Lactobacillus gallinarum (Prokaryotes > Bacteria > Bacilli > Lactobacillus)
Projected from a reference pathway through KEGG orthologs, so not all of it need apply to this organism.

Reaction sequence 1
1. L-Aspartate => 4-Phospho-L-aspartate. ATP + L-Aspartate <=> ADP + 4-Phospho-L-aspartate (R00480, EC 2.7.2.4). Catalysed by aspartate kinase: AO203_07240, AO203_09805.
2. 4-Phospho-L-aspartate => L-Aspartate 4-semialdehyde. L-Aspartate 4-semialdehyde + Orthophosphate + NADP+ <=> 4-Phospho-L-aspartate + NADPH + H+ (R02291, EC 1.2.1.11). Catalysed by aspartate-semialdehyde dehydrogenase: AO203_07275.
3. L-Aspartate 4-semialdehyde => (2S,4S)-4-Hydroxy-2,3,4,5-tetrahydrodipicolinate. L-Aspartate 4-semialdehyde + Pyruvate <=> (2S,4S)-4-Hydroxy-2,3,4,5-tetrahydrodipicolinate + H2O (R10147, EC 4.3.3.7). Catalysed by 4-hydroxy-tetrahydrodipicolinate synthase: AO203_07260.
4. (2S,4S)-4-Hydroxy-2,3,4,5-tetrahydrodipicolinate => 2,3,4,5-Tetrahydrodipicolinate. 2,3,4,5-Tetrahydrodipicolinate + NAD+ + H2O <=> (2S,4S)-4-Hydroxy-2,3,4,5-tetrahydrodipicolinate + NADH + H+ (R04198, EC 1.17.1.8). Catalysed by 4-hydroxy-tetrahydrodipicolinate reductase: AO203_07265. Alternatively: 2,3,4,5-Tetrahydrodipicolinate + NADP+ + H2O <=> (2S,4S)-4-Hydroxy-2,3,4,5-tetrahydrodipicolinate + NADPH + H+ (R04199, EC 1.17.1.8). Catalysed by 4-hydroxy-tetrahydrodipicolinate reductase: AO203_07265.
5. 2,3,4,5-Tetrahydrodipicolinate => N-Acetyl-L-2-amino-6-oxopimelate. 2,3,4,5-Tetrahydrodipicolinate + Acetyl-CoA + H2O <=> N-Acetyl-L-2-amino-6-oxopimelate + CoA (R04364, EC 2.3.1.89). Catalysed by tetrahydrodipicolinate N-acetyltransferase: AO203_07250.
6. N-Acetyl-L-2-amino-6-oxopimelate => N6-Acetyl-LL-2,6-diaminoheptanedioate. N6-Acetyl-LL-2,6-diaminoheptanedioate + 2-Oxoglutarate <=> N-Acetyl-L-2-amino-6-oxopimelate + L-Glutamate (R04467, EC 2.6.1.-). Catalysed by aminotransferase: AO203_07270, AO203_07635.
7. N6-Acetyl-LL-2,6-diaminoheptanedioate => LL-2,6-Diaminoheptanedioate. N6-Acetyl-LL-2,6-diaminoheptanedioate + H2O <=> Acetate + LL-2,6-Diaminoheptanedioate (R02733, EC 3.5.1.47). Catalysed by N-acetyldiaminopimelate deacetylase: AO203_07255.
8. LL-2,6-Diaminoheptanedioate <=> meso-2,6-Diaminoheptanedioate (R02735, EC 5.1.1.7). Catalysed by diaminopimelate epimerase: AO203_07235.
9. meso-2,6-Diaminoheptanedioate => L-Lysine. meso-2,6-Diaminoheptanedioate <=> L-Lysine + CO2 (R00451, EC 4.1.1.20). Catalysed by diaminopimelate decarboxylase: AO203_07245.

Reaction sequence 2
1. Glycerone phosphate <=> D-Glyceraldehyde 3-phosphate. D-Glyceraldehyde 3-phosphate <=> Glycerone phosphate (R01015, EC 5.3.1.1). Catalysed by triosephosphate isomerase (TIM): tpiA (AO203_06300).
2. D-Glyceraldehyde 3-phosphate <=> 3-Phospho-D-glyceroyl phosphate. D-Glyceraldehyde 3-phosphate + Orthophosphate + NAD+ <=> 3-Phospho-D-glyceroyl phosphate + NADH + H+ (R01061, EC 1.2.1.12). Catalysed by glyceraldehyde 3-phosphate dehydrogenase (phosphorylating): AO203_06290.
3. 3-Phospho-D-glyceroyl phosphate <=> 3-Phospho-D-glycerate. ATP + 3-Phospho-D-glycerate <=> ADP + 3-Phospho-D-glyceroyl phosphate (R01512, EC 2.7.2.3). Catalysed by phosphoglycerate kinase: AO203_06295.
4. 3-Phospho-D-glycerate <=> 2-Phospho-D-glycerate. 2-Phospho-D-glycerate <=> 3-Phospho-D-glycerate (R01518, EC 5.4.2.11). Catalysed by 2,3-bisphosphoglycerate-dependent phosphoglycerate mutase: AO203_01230, gpmA (AO203_02005).
5. 2-Phospho-D-glycerate <=> Phosphoenolpyruvate. 2-Phospho-D-glycerate <=> Phosphoenolpyruvate + H2O (R00658, EC 4.2.1.11). Catalysed by enolase 1/2/3: AO203_07330.
6. Phosphoenolpyruvate => Pyruvate. ATP + Pyruvate <=> ADP + Phosphoenolpyruvate (R00200, EC 2.7.1.40). Catalysed by pyruvate kinase: AO203_07735.

Reaction sequence 3
1. L-Aspartate => 4-Phospho-L-aspartate. Reaction R00480 (AO203_07240, AO203_09805), as in step 1 of reaction sequence 1.
2. 4-Phospho-L-aspartate => L-Aspartate 4-semialdehyde. Reaction R02291 (AO203_07275), as in step 2 of reaction sequence 1.
3. L-Aspartate 4-semialdehyde => L-Homoserine. L-Homoserine + NAD+ <=> L-Aspartate 4-semialdehyde + NADH + H+ (R01773, EC 1.1.1.3). Catalysed by homoserine dehydrogenase: AO203_09795. Alternatively: L-Homoserine + NADP+ <=> L-Aspartate 4-semialdehyde + NADPH + H+ (R01775, EC 1.1.1.3). Catalysed by homoserine dehydrogenase: AO203_09795.
4. L-Homoserine => O-Phospho-L-homoserine. ATP + L-Homoserine <=> ADP + O-Phospho-L-homoserine (R01771, EC 2.7.1.39). Catalysed by homoserine kinase: AO203_09790.
5. O-Phospho-L-homoserine => L-Threonine. O-Phospho-L-homoserine + H2O <=> L-Threonine + Orthophosphate (R01466, EC 4.2.3.1). Catalysed by threonine synthase: AO203_09800.

Reaction sequence 4
1. L-Serine => O-Acetyl-L-serine. L-Serine + Acetyl-CoA <=> O-Acetyl-L-serine + CoA (R00586, EC 2.3.1.30). Catalysed by serine O-acetyltransferase: AO203_04575; serine O-acetyltransferase: AO203_09895.
2. O-Acetyl-L-serine + Hydrogen sulfide => L-Cysteine. O-Acetyl-L-serine + Hydrogen sulfide <=> L-Cysteine + Acetate (R00897, EC 2.5.1.47). Catalysed by cysteine synthase: AO203_04585, AO203_09900.

Reaction sequence 5 (genes listed for only part of it)
1. L-Aspartate => 4-Phospho-L-aspartate. Reaction R00480 (AO203_07240, AO203_09805), as in step 1 of reaction sequence 1.
2. 4-Phospho-L-aspartate => L-Aspartate 4-semialdehyde. Reaction R02291 (AO203_07275), as in step 2 of reaction sequence 1.
3. L-Aspartate 4-semialdehyde => L-Homoserine. Reaction R01773 (AO203_09795), as in step 3 of reaction sequence 3. Alternatively: Reaction R01775 (AO203_09795), as in step 3 of reaction sequence 3.
4. L-Homoserine => O-Succinyl-L-homoserine. Reaction R01777. No gene is listed for this step.
5. O-Succinyl-L-homoserine => L-Cystathionine. Reaction R03260. No gene is listed for this step.
6. From the product of step 3: L-Homoserine => O-Phospho-L-homoserine. Reaction R01771 (AO203_09790), as in step 4 of reaction sequence 3.
7. O-Phospho-L-homoserine => L-Cystathionine. Reaction R13363. No gene is listed for this step.
8. L-Cystathionine => L-Homocysteine. L-Cystathionine + H2O <=> L-Homocysteine + Ammonia + Pyruvate (R01286, EC 4.4.1.13). Catalysed by cysteine-S-conjugate beta-lyase: AO203_04580.
9. L-Homocysteine => L-Methionine. 5-Methyltetrahydropteroyltri-L-glutamate + L-Homocysteine <=> Tetrahydropteroyltri-L-glutamate + L-Methionine (R04405, EC 2.1.1.14). Catalysed by 5-methyltetrahydropteroyltriglutamate--homocysteine methyltransferase: AO203_04740.

Reaction sequence 6 (genes listed for only part of it)
1. L-Methionine => S-Adenosyl-L-methionine. Orthophosphate + Diphosphate + S-Adenosyl-L-methionine <=> ATP + L-Methionine + H2O (R00177, EC 2.5.1.6). Catalysed by S-adenosylmethionine synthetase: AO203_00395.
2. S-Adenosyl-L-methionine => S-Adenosyl-L-homocysteine. Reaction R10404. No gene is listed for this step.
3. S-Adenosyl-L-homocysteine => S-Ribosyl-L-homocysteine. S-Adenosyl-L-homocysteine + H2O <=> S-Ribosyl-L-homocysteine + Adenine (R00194, EC 3.2.2.9). Catalysed by adenosylhomocysteine nucleosidase: AO203_07080.
4. S-Ribosyl-L-homocysteine => L-Homocysteine. S-Ribosyl-L-homocysteine <=> (S)-4,5-Dihydroxypentane-2,3-dione + L-Homocysteine (R01291, EC 4.4.1.21). Catalysed by S-ribosylhomocysteine lyase: AO203_10960.
5. L-Homocysteine => L-Cystathionine. Reaction R10305. No gene is listed for this step.
6. L-Cystathionine => L-Cysteine. Reaction R01001. No gene is listed for this step.

Reaction sequence 7 (genes listed for only part of it)
1. 3-Phospho-D-glycerate <=> 3-Phosphonooxypyruvate. 3-Phospho-D-glycerate + NAD+ <=> 3-Phosphonooxypyruvate + NADH + H+ (R01513, EC 1.1.1.95). Catalysed by D-3-phosphoglycerate dehydrogenase / 2-oxoglutarate reductase: AO203_02815.
2. 3-Phosphonooxypyruvate <=> O-Phospho-L-serine. O-Phospho-L-serine + 2-Oxoglutarate <=> 3-Phosphonooxypyruvate + L-Glutamate (R04173, EC 2.6.1.52). Catalysed by phosphoserine aminotransferase: AO203_02820.
3. O-Phospho-L-serine => L-Serine. Reaction R00582. No gene is listed for this step.

Reaction sequence 8 (genes listed for only part of it)
1. D-Ribulose 5-phosphate + Formaldehyde <=> D-arabino-Hex-3-ulose 6-phosphate. Reaction R05338. No gene is listed for this step.
2. D-arabino-Hex-3-ulose 6-phosphate <=> D-Fructose 6-phosphate. Reaction R05339. No gene is listed for this step.
3. D-Fructose 6-phosphate <=> D-Fructose 1,6-bisphosphate. ATP + D-Fructose 6-phosphate <=> ADP + D-Fructose 1,6-bisphosphate (R00756, EC 2.7.1.11). Catalysed by 6-phosphofructokinase 1: AO203_07730.
4. D-Fructose 1,6-bisphosphate <=> D-Glyceraldehyde 3-phosphate. D-Fructose 1,6-bisphosphate <=> Glycerone phosphate + D-Glyceraldehyde 3-phosphate (R01068, EC 4.1.2.13). Catalysed by fructose-bisphosphate aldolase, class II: AO203_00230.

Further reactions
- 3-Methyl-2-oxobutanoic acid <=> L-Valine. L-Valine + 2-Oxoglutarate <=> 3-Methyl-2-oxobutanoic acid + L-Glutamate (R01214, EC 2.6.1.42). Catalysed by branched-chain amino acid aminotransferase: AO203_10385.
- (S)-3-Methyl-2-oxopentanoic acid <=> L-Isoleucine. L-Isoleucine + 2-Oxoglutarate <=> (S)-3-Methyl-2-oxopentanoic acid + L-Glutamate (R02199, EC 2.6.1.42). Catalysed by branched-chain amino acid aminotransferase: AO203_10385.
- D-Xylulose 5-phosphate <=> D-Ribulose 5-phosphate. D-Ribulose 5-phosphate <=> D-Xylulose 5-phosphate (R01529, EC 5.1.3.1). Catalysed by ribulose-phosphate 3-epimerase: AO203_10240.
- D-Ribulose 5-phosphate <=> D-Ribose 5-phosphate. D-Ribose 5-phosphate <=> D-Ribulose 5-phosphate (R01056, EC 5.3.1.6). Catalysed by ribose 5-phosphate isomerase A: AO203_05640.
- D-Ribose 5-phosphate => 5-Phospho-alpha-D-ribose 1-diphosphate. ATP + D-Ribose 5-phosphate <=> AMP + 5-Phospho-alpha-D-ribose 1-diphosphate (R01049, EC 2.7.6.1). Catalysed by ribose-phosphate pyrophosphokinase: AO203_01800, AO203_02285.
- L-Aspartate => L-Asparagine. ATP + L-Aspartate + Ammonia <=> AMP + Diphosphate + L-Asparagine (R00483, EC 6.3.1.1). Catalysed by aspartate--ammonia ligase: AO203_03660.
- L-Aspartate => L-Asparagine. ATP + L-Aspartate + L-Glutamine + H2O <=> AMP + Diphosphate + L-Asparagine + L-Glutamate (R00578, EC 6.3.5.4). Catalysed by asparagine synthase (glutamine-hydrolysing): AO203_02110.
- L-Glutamate => L-Glutamine. ATP + L-Glutamate + Ammonia <=> ADP + Orthophosphate + L-Glutamine (R00253, EC 6.3.1.2). Catalysed by glutamine synthetase: AO203_11195.
- Glycine <=> L-Serine. 5,10-Methylenetetrahydrofolate + Glycine + H2O <=> Tetrahydrofolate + L-Serine (R00945, EC 2.1.2.1). Catalysed by glycine hydroxymethyltransferase: glyA (AO203_01695).
- L-Serine => Pyruvate. L-Serine <=> Pyruvate + Ammonia (R00220, EC 4.3.1.17). Catalysed by L-serine dehydratase: AO203_10755, AO203_10760.
- O-Phospho-L-serine => L-Cysteine. O-Phospho-L-serine + Hydrogen sulfide <=> L-Cysteine + Orthophosphate (R07274, EC 2.5.1.47). Catalysed by cysteine synthase: AO203_04585, AO203_09900.
- L-Leucine <=> 4-Methyl-2-oxopentanoate. L-Leucine + 2-Oxoglutarate <=> 4-Methyl-2-oxopentanoate + L-Glutamate (R01090, EC 2.6.1.42). Catalysed by branched-chain amino acid aminotransferase: AO203_10385.

The pathway described above: Biosynthesis of amino acids - Lactobacillus gallinarum
KEGG pathway lgl01230
Class: Pathway map

This map presents a modular architecture of the biosynthesis pathways of twenty amino acids, which may be viewed as consisting of the core part and its extensions. The core part is the KEGG module for conversion of three-carbon compounds from glyceraldehyde-3P to pyruvate, together with the pathways around serine and glycine. This KEGG module is the most conserved one in the KEGG MODULE database and is found in almost all the completely sequenced genomes. The extensions are the pathways containing the reaction modules RM001, RM033, RM032, and RM002 for biosynthesis of branched-chain amino acids (left) and basic amino acids (bottom), and the pathways for biosynthesis of histidine and aromatic amino acids (top right). It is interesting to note that the so-called essential amino acids that cannot be synthesized in human and other organisms generally appear in these extensions. Furthermore, the bottom extension of basic amino acids appears to be most divergent containing multiple pathways for lysine biosynthesis and multiple gene sets for arginine biosynthesis.

Modules complete in this genome
- Cysteine biosynthesis, serine => cysteine (M00021)
- Glycolysis, core module involving three-carbon compounds (M00002)
- PRPP biosynthesis, ribose-5P => PRPP (M00005)
- Lysine biosynthesis, acetyl-DAP pathway, aspartate => lysine (M00525)
- Threonine biosynthesis, aspartate => homoserine => threonine (M00018)
